Pathway: Folate transport and metabolism - Klebsiella sp. MPUS7
KEGG pathway klp04981
Organism: Klebsiella sp. MPUS7 (Prokaryotes > Bacteria > Enterobacteria > Klebsiella)
Genes are placed on KEGG's reference pathway by orthology. The organism may not use every step.
Only part of this genome's gene assignments is listed here.
Class: Organismal Systems > Digestive system

Genes:
- folA (GUC22_22805): dihydrofolate reductase [K00287; EC 1.5.1.3]
- mmuM (GUC22_21260): homocysteine S-methyltransferase [K00547; EC 2.1.1.10]
- metH (GUC22_25555): 5-methyltetrahydrofolate--homocysteine methyltransferase [K00548; EC 2.1.1.13]
- thyA (GUC22_04570): thymidylate synthase [K00560; EC 2.1.1.45]
